AGORA2 Helicobacter pylori Hp H 43: Alanine and aspartate metabolism
Organism: Helicobacter pylori Hp H 43
10 reactions and 10 genes.
Reactions are grouped by the subsystem they have in other AGORA2 strains.

- L-alanine + H2O + NAD+ -> H+ + NADH + Ammonium + Pyruvate in the cytoplasm. L-alanine dehydrogenase (EC 1.4.1.1), encoded by 992048.3.1492.peg.
- L-alanine <-> D-alanine in the cytoplasm. Alanine Racemase (EC 5.1.1.1), encoded by 992048.3.972.peg. Rhea 20252; KEGG R00401; MetaNetX MNXR95693.
- 2 D-alanine + ATP -> ADP + D-Alanyl-D-alanine + H+ + phosphate in the cytoplasm. D-alanine--D-alanine ligase (EC 6.3.2.4), no gene assigned. MetaNetX MNXR614.
- D-alanine + FAD + H2O -> FADH2 + Ammonium + Pyruvate in the cytoplasm. D-Amino acid dehydrogenase (EC 1.4.99.1), encoded by AYS17_RS04725. MetaNetX MNXR82105.
- N(omega)-(L-Arginino)succinate <-> L-arginine + Fumarate in the cytoplasm. Argininosuccinate Lyase (EC 4.3.2.1), encoded by 992048.3.1256_25.peg. Rhea 24023; KEGG R01086; MetaNetX MNXR95948.
- L-aspartate + ATP + Ammonium -> ADP + L-asparagine + H+ + phosphate in the cytoplasm. L Aspartate ammonia ligase ADP forming, irreversible, encoded by WP_001197146.1.
- L-asparagine + H+ + Hydroxylamine <-> L-Aspartylhydroxamate + Ammonium in the cytoplasm. L-Asparagine:hydroxylamine gamma-aspartyltransferase, encoded by WP_000117400.1.
- L-asparagine + H2O -> L-aspartate + Ammonium in the cytoplasm. L-Asparagine Amidohydrolase / Cyanoamino Acid Metabolism / Nitrogen Metabolism Ec:3.5.1.1 Ec:3.5.1.38, encoded by 992048.3.743_15.peg. MetaNetX MNXR81754.
- L-aspartate -> Fumarate + Ammonium in the cytoplasm. L-aspartase (EC 4.3.1.1), encoded by WP_001261925.1 or AYS17_RS03310. Rhea 16604; KEGG R00490; MetaNetX MNXR96099.
- 2-Oxoglutarate + L-aspartate <-> L-glutamate + Oxaloacetate in the cytoplasm. Aspartate Transaminase (EC 2.6.1.1), encoded by 992048.3.689.peg. Rhea 21827; KEGG R00355; MetaNetX MNXR96079.